# Histidine metabolism - Salmonella enterica subsp. enterica serovar Javiana
KEGG pathway senj00340
Organism: Salmonella enterica subsp. enterica serovar Javiana (Prokaryotes > Bacteria > Enterobacteria > Salmonella)
Projected from a reference pathway through KEGG orthologs, so not all of it need apply to this organism.
Class: Metabolism > Amino acid metabolism

[Histidine biosynthesis, PRPP => histidine (module M00026, complete in this genome)]
1) 5-Phospho-alpha-D-ribose 1-diphosphate <=> 1-(5-Phospho-D-ribosyl)-ATP. 1-(5-Phospho-D-ribosyl)-ATP + Diphosphate <=> ATP + 5-Phospho-alpha-D-ribose 1-diphosphate (R01071, EC 2.4.2.17). Catalysed by ATP phosphoribosyltransferase: hisG (CFSAN001992_01075).
2) 1-(5-Phospho-D-ribosyl)-ATP => Phosphoribosyl-AMP. 1-(5-Phospho-D-ribosyl)-ATP + H2O <=> Phosphoribosyl-AMP + Diphosphate (R04035, EC 3.6.1.31). Catalysed by phosphoribosyl-AMP cyclohydrolase / phosphoribosyl-ATP pyrophosphohydrolase: CFSAN001992_01040.
3) Phosphoribosyl-AMP => 5-(5-Phospho-D-ribosylaminoformimino)-1-(5-phosphoribosyl)-imidazole-4-carboxamide. Phosphoribosyl-AMP + H2O <=> 5-(5-Phospho-D-ribosylaminoformimino)-1-(5-phosphoribosyl)-imidazole-4-carboxamide (R04037, EC 3.5.4.19). Catalysed by phosphoribosyl-AMP cyclohydrolase / phosphoribosyl-ATP pyrophosphohydrolase: CFSAN001992_01040.
4) 5-(5-Phospho-D-ribosylaminoformimino)-1-(5-phosphoribosyl)-imidazole-4-carboxamide <=> N-(5'-Phospho-D-1'-ribulosylformimino)-5-amino-1-(5''-phospho-D-ribosyl)-4-imidazolecarboxamide (R04640, EC 5.3.1.16). Catalysed by phosphoribosylformimino-5-aminoimidazole carboxamide ribotide isomerase: CFSAN001992_01050.
5) N-(5'-Phospho-D-1'-ribulosylformimino)-5-amino-1-(5''-phospho-D-ribosyl)-4-imidazolecarboxamide => D-erythro-1-(Imidazol-4-yl)glycerol 3-phosphate. N-(5'-Phospho-D-1'-ribulosylformimino)-5-amino-1-(5''-phospho-D-ribosyl)-4-imidazolecarboxamide + L-Glutamine <=> D-erythro-1-(Imidazol-4-yl)glycerol 3-phosphate + 1-(5'-Phosphoribosyl)-5-amino-4-imidazolecarboxamide + L-Glutamate (R04558, EC 4.3.2.10). Catalysed by imidazole glycerol-phosphate synthase subunit HisF: CFSAN001992_01045; imidazole glycerol-phosphate synthase subunit HisH: hisH (CFSAN001992_01055).
6) D-erythro-1-(Imidazol-4-yl)glycerol 3-phosphate => 3-(Imidazol-4-yl)-2-oxopropyl phosphate. D-erythro-1-(Imidazol-4-yl)glycerol 3-phosphate <=> 3-(Imidazol-4-yl)-2-oxopropyl phosphate + H2O (R03457, EC 4.2.1.19). Catalysed by imidazoleglycerol-phosphate dehydratase / histidinol-phosphatase: CFSAN001992_01060.
7) 3-(Imidazol-4-yl)-2-oxopropyl phosphate <=> L-Histidinol phosphate. L-Histidinol phosphate + 2-Oxoglutarate <=> 3-(Imidazol-4-yl)-2-oxopropyl phosphate + L-Glutamate (R03243, EC 2.6.1.9). Catalysed by histidinol-phosphate aminotransferase: CFSAN001992_01065.
8) L-Histidinol phosphate => L-Histidinol. L-Histidinol phosphate + H2O <=> L-Histidinol + Orthophosphate (R03013, EC 3.1.3.15). Catalysed by imidazoleglycerol-phosphate dehydratase / histidinol-phosphatase: CFSAN001992_01060.
9) L-Histidinol => L-Histidinal. L-Histidinol + NAD+ <=> L-Histidinal + NADH + H+ (R03012, EC 1.1.1.23). Catalysed by histidinol dehydrogenase: hisD (CFSAN001992_01070).
10) L-Histidinal => L-Histidine. L-Histidinal + H2O + NAD+ <=> L-Histidine + NADH + H+ (R01163, EC 1.1.1.23). Catalysed by histidinol dehydrogenase: hisD.

[Histidine degradation, histidine => N-formiminoglutamate => glutamate (module M00045, complete in this genome)]
1) L-Histidine => Urocanate. L-Histidine <=> Urocanate + Ammonia (R01168, EC 4.3.1.3). Catalysed by histidine ammonia-lyase: CFSAN001992_07470.
2) Urocanate => 4-Imidazolone-5-propanoate. 4-Imidazolone-5-propanoate <=> Urocanate + H2O (R02914, EC 4.2.1.49). Catalysed by urocanate hydratase: CFSAN001992_07475.
3) 4-Imidazolone-5-propanoate => N-Formimino-L-glutamate. 4-Imidazolone-5-propanoate + H2O <=> N-Formimino-L-glutamate (R02288, EC 3.5.2.7). Catalysed by imidazolonepropionase: CFSAN001992_07490.
4) N-Formimino-L-glutamate => N-Formyl-L-glutamate. Reaction R02286. No gene is listed for this step.
5) N-Formyl-L-glutamate => L-Glutamate. Reaction R00525. No gene is listed for this step.
Alternative to steps 4-5: N-Formimino-L-glutamate => L-Glutamate. N-Formimino-L-glutamate + H2O <=> L-Glutamate + Formamide (R02285, EC 3.5.3.8). Catalysed by formiminoglutamase: CFSAN001992_07485.

[Further reactions]
L-Glutamate + L-Cysteine => gamma-L-Glutamyl-L-cysteine. ATP + L-Glutamate + L-Cysteine <=> ADP + Orthophosphate + gamma-L-Glutamyl-L-cysteine (R00894, EC 6.3.2.2). Catalysed by glutamate---cysteine ligase: CFSAN001992_19425.

[Modules complete in this genome]
Histidine biosynthesis, PRPP => histidine (M00026)
Histidine degradation, histidine => N-formiminoglutamate => glutamate (M00045)
